Pathway: Biosynthesis of amino acids - Vagococcus carniphilus
KEGG pathway vcp01230
Organism: Vagococcus carniphilus (Prokaryotes > Bacteria > Bacilli > Vagococcus)
Projected from a reference pathway through KEGG orthologs, so not all of it need apply to this organism.
Only part of this genome's gene assignments is listed here.
Class: Pathway map

[Glycolysis, core module involving three-carbon compounds (module M00002, complete in this genome)]
1) Glycerone phosphate <=> D-Glyceraldehyde 3-phosphate. D-Glyceraldehyde 3-phosphate <=> Glycerone phosphate (R01015, EC 5.3.1.1). Catalysed by triosephosphate isomerase (TIM): H9L18_04770, H9L18_12435, H9L18_12440.
2) D-Glyceraldehyde 3-phosphate <=> 3-Phospho-D-glyceroyl phosphate. D-Glyceraldehyde 3-phosphate + Orthophosphate + NAD+ <=> 3-Phospho-D-glyceroyl phosphate + NADH + H+ (R01061, EC 1.2.1.12). Catalysed by glyceraldehyde 3-phosphate dehydrogenase (phosphorylating): gap (H9L18_04760), gap (H9L18_10575).
3) 3-Phospho-D-glyceroyl phosphate <=> 3-Phospho-D-glycerate. ATP + 3-Phospho-D-glycerate <=> ADP + 3-Phospho-D-glyceroyl phosphate (R01512, EC 2.7.2.3). Catalysed by phosphoglycerate kinase: H9L18_04765.
4) 3-Phospho-D-glycerate <=> 2-Phospho-D-glycerate. 2-Phospho-D-glycerate <=> 3-Phospho-D-glycerate (R01518, EC 5.4.2.11, 5.4.2.12). Catalysed by 2,3-bisphosphoglycerate-dependent phosphoglycerate mutase: gpmA (H9L18_01030); 2,3-bisphosphoglycerate-independent phosphoglycerate mutase: H9L18_04775.
5) 2-Phospho-D-glycerate <=> Phosphoenolpyruvate. 2-Phospho-D-glycerate <=> Phosphoenolpyruvate + H2O (R00658, EC 4.2.1.11). Catalysed by enolase 1/2/3: eno (H9L18_04780).
6) Phosphoenolpyruvate => Pyruvate. ATP + Pyruvate <=> ADP + Phosphoenolpyruvate (R00200, EC 2.7.1.40). Catalysed by pyruvate kinase: pyk (H9L18_07470).

[Threonine biosynthesis, aspartate => homoserine => threonine (module M00018, complete in this genome)]
1) L-Aspartate => 4-Phospho-L-aspartate. ATP + L-Aspartate <=> ADP + 4-Phospho-L-aspartate (R00480, EC 2.7.2.4). Catalysed by aspartate kinase: H9L18_03510.
2) 4-Phospho-L-aspartate => L-Aspartate 4-semialdehyde. L-Aspartate 4-semialdehyde + Orthophosphate + NADP+ <=> 4-Phospho-L-aspartate + NADPH + H+ (R02291, EC 1.2.1.11). Catalysed by aspartate-semialdehyde dehydrogenase: H9L18_02670.
3) L-Aspartate 4-semialdehyde => L-Homoserine. L-Homoserine + NAD+ <=> L-Aspartate 4-semialdehyde + NADH + H+ (R01773, EC 1.1.1.3). Catalysed by homoserine dehydrogenase: H9L18_09220. Alternatively: L-Homoserine + NADP+ <=> L-Aspartate 4-semialdehyde + NADPH + H+ (R01775, EC 1.1.1.3). Catalysed by homoserine dehydrogenase: H9L18_09220.
4) L-Homoserine => O-Phospho-L-homoserine. ATP + L-Homoserine <=> ADP + O-Phospho-L-homoserine (R01771, EC 2.7.1.39). Catalysed by homoserine kinase: H9L18_09215.
5) O-Phospho-L-homoserine => L-Threonine. O-Phospho-L-homoserine + H2O <=> L-Threonine + Orthophosphate (R01466, EC 4.2.3.1). Catalysed by threonine synthase: H9L18_03465.

[Pentose phosphate pathway, non-oxidative phase, fructose-6P => ribose-5P (module M00007, complete in this genome)]
1) D-Fructose 6-phosphate + D-Glyceraldehyde 3-phosphate <=> D-Erythrose 4-phosphate + D-Xylulose 5-phosphate (R01067, EC 2.2.1.1). Catalysed by transketolase: tkt (H9L18_10185), tkt (H9L18_12430).
2) D-Erythrose 4-phosphate + D-Fructose 6-phosphate <=> Sedoheptulose 7-phosphate + D-Glyceraldehyde 3-phosphate. Sedoheptulose 7-phosphate + D-Glyceraldehyde 3-phosphate <=> D-Erythrose 4-phosphate + D-Fructose 6-phosphate (R08575, EC 2.2.1.2). Catalysed by transaldolase: fsa (H9L18_12155), fsa (H9L18_12465).
3) Sedoheptulose 7-phosphate + D-Glyceraldehyde 3-phosphate <=> D-Ribose 5-phosphate + D-Xylulose 5-phosphate (R01641, EC 2.2.1.1). Catalysed by transketolase: tkt.
4) D-Xylulose 5-phosphate <=> D-Ribulose 5-phosphate. D-Ribulose 5-phosphate <=> D-Xylulose 5-phosphate (R01529, EC 5.1.3.1). Catalysed by ribulose-phosphate 3-epimerase: H9L18_01845.
5) D-Ribulose 5-phosphate <=> D-Ribose 5-phosphate. D-Ribose 5-phosphate <=> D-Ribulose 5-phosphate (R01056, EC 5.3.1.6). Catalysed by ribose 5-phosphate isomerase A: rpiA (H9L18_01035); ribose 5-phosphate isomerase B: H9L18_12470.

[Formaldehyde assimilation, ribulose monophosphate pathway (module M00345, complete in this genome)]
1) D-Ribulose 5-phosphate + Formaldehyde <=> D-arabino-Hex-3-ulose 6-phosphate (R05338, EC 4.1.2.43). Catalysed by 3-hexulose-6-phosphate synthase: H9L18_04415.
2) D-arabino-Hex-3-ulose 6-phosphate <=> D-Fructose 6-phosphate (R05339, EC 5.3.1.27). Catalysed by 6-phospho-3-hexuloisomerase: hxlB (H9L18_04420).
3) D-Fructose 6-phosphate <=> D-Fructose 1,6-bisphosphate. ATP + D-Fructose 6-phosphate <=> ADP + D-Fructose 1,6-bisphosphate (R00756, EC 2.7.1.11). Catalysed by 6-phosphofructokinase 1: pfkA (H9L18_07465).
4) D-Fructose 1,6-bisphosphate <=> D-Glyceraldehyde 3-phosphate. D-Fructose 1,6-bisphosphate <=> Glycerone phosphate + D-Glyceraldehyde 3-phosphate (R01068, EC 4.1.2.13). Catalysed by fructose-bisphosphate aldolase, class I: H9L18_09935, H9L18_12410; fructose-bisphosphate aldolase, class II: H9L18_05680, H9L18_14030.

[Cysteine biosynthesis, serine => cysteine (module M00021, complete in this genome)]
1) L-Serine => O-Acetyl-L-serine. L-Serine + Acetyl-CoA <=> O-Acetyl-L-serine + CoA (R00586, EC 2.3.1.30). Catalysed by serine O-acetyltransferase: cysE (H9L18_13345).
2) O-Acetyl-L-serine + Hydrogen sulfide => L-Cysteine. O-Acetyl-L-serine + Hydrogen sulfide <=> L-Cysteine + Acetate (R00897, EC 2.5.1.47). Catalysed by cysteine synthase: cysK (H9L18_09685).

[Methionine biosynthesis, aspartate => homoserine => methionine (module M00017, partly present)]
1) L-Aspartate => 4-Phospho-L-aspartate. Reaction R00480 (H9L18_03510), as in step 1 of module M00018.
2) 4-Phospho-L-aspartate => L-Aspartate 4-semialdehyde. Reaction R02291 (H9L18_02670), as in step 2 of module M00018.
3) L-Aspartate 4-semialdehyde => L-Homoserine. Reaction R01773 (H9L18_09220), as in step 3 of module M00018. Alternatively: Reaction R01775 (H9L18_09220), as in step 3 of module M00018.
4) L-Homoserine => O-Succinyl-L-homoserine. Reaction R01777.
5) O-Succinyl-L-homoserine => L-Cystathionine. Reaction R03260.
6) From the product of step 3: L-Homoserine => O-Phospho-L-homoserine. Reaction R01771 (H9L18_09215), as in step 4 of module M00018.
7) O-Phospho-L-homoserine => L-Cystathionine. Reaction R13363.
8) L-Cystathionine => L-Homocysteine. L-Cystathionine + H2O <=> L-Homocysteine + Ammonia + Pyruvate (R01286, EC 4.4.1.13). Catalysed by cysteine-S-conjugate beta-lyase: H9L18_10900; cysteine-S-conjugate beta-lyase: H9L18_04645.
9) L-Homocysteine => L-Methionine. 5-Methyltetrahydrofolate + L-Homocysteine <=> Tetrahydrofolate + L-Methionine (R00946, EC 2.1.1.13). Catalysed by 5-methyltetrahydrofolate--homocysteine methyltransferase: H9L18_09505.

[Shikimate pathway, phosphoenolpyruvate + erythrose-4P => chorismate (module M00022, partly present)]
1) Phosphoenolpyruvate + D-Erythrose 4-phosphate => 2-Dehydro-3-deoxy-D-arabino-heptonate 7-phosphate. Phosphoenolpyruvate + D-Erythrose 4-phosphate + H2O <=> 2-Dehydro-3-deoxy-D-arabino-heptonate 7-phosphate + Orthophosphate (R01826, EC 2.5.1.54). Catalysed by 3-deoxy-7-phosphoheptulonate synthase: aroF (H9L18_07330).
2) 2-Dehydro-3-deoxy-D-arabino-heptonate 7-phosphate => 3-Dehydroquinate. 2-Dehydro-3-deoxy-D-arabino-heptonate 7-phosphate <=> 3-Dehydroquinate + Orthophosphate (R03083, EC 4.2.3.4). Catalysed by 3-dehydroquinate synthase: H9L18_07335.
3) 3-Dehydroquinate => 3-Dehydroshikimate. 3-Dehydroquinate <=> 3-Dehydroshikimate + H2O (R03084, EC 4.2.1.10). Catalysed by 3-dehydroquinate dehydratase I: aroD (H9L18_08840).
4) 3-Dehydroshikimate => Shikimate. Reaction R02413.
5) Shikimate => Shikimate 3-phosphate. ATP + Shikimate <=> ADP + Shikimate 3-phosphate (R02412, EC 2.7.1.71). Catalysed by shikimate kinase: H9L18_07355.
6) Shikimate 3-phosphate => 5-O-(1-Carboxyvinyl)-3-phosphoshikimate. Phosphoenolpyruvate + Shikimate 3-phosphate <=> Orthophosphate + 5-O-(1-Carboxyvinyl)-3-phosphoshikimate (R03460, EC 2.5.1.19). Catalysed by 3-phosphoshikimate 1-carboxyvinyltransferase: aroA (H9L18_07350).
7) 5-O-(1-Carboxyvinyl)-3-phosphoshikimate => Chorismate. 5-O-(1-Carboxyvinyl)-3-phosphoshikimate <=> Chorismate + Orthophosphate (R01714, EC 4.2.3.5). Catalysed by chorismate synthase: aroC (H9L18_07340).

[Phenylalanine biosynthesis, chorismate => phenylpyruvate => phenylalanine (module M00024, partly present)]
1) Chorismate <=> Prephenate (R01715, EC 5.4.99.5). Catalysed by chorismate mutase: H9L18_00305.
2) Prephenate => Phenylpyruvate. Prephenate <=> Phenylpyruvate + H2O + CO2 (R01373, EC 4.2.1.51). Catalysed by prephenate dehydratase: pheA (H9L18_07360).
3) Phenylpyruvate => L-Phenylalanine. Reaction R00694.

[Further reactions]
3-Methyl-2-oxobutanoic acid <=> L-Valine. L-Valine + 2-Oxoglutarate <=> 3-Methyl-2-oxobutanoic acid + L-Glutamate (R01214, EC 2.6.1.42). Catalysed by branched-chain amino acid aminotransferase: H9L18_10475.
(S)-3-Methyl-2-oxopentanoic acid <=> L-Isoleucine. L-Isoleucine + 2-Oxoglutarate <=> (S)-3-Methyl-2-oxopentanoic acid + L-Glutamate (R02199, EC 2.6.1.42). Catalysed by branched-chain amino acid aminotransferase: H9L18_10475.
N-Succinyl-LL-2,6-diaminoheptanedioate => LL-2,6-Diaminoheptanedioate. N-Succinyl-LL-2,6-diaminoheptanedioate + H2O <=> Succinate + LL-2,6-Diaminoheptanedioate (R02734, EC 3.5.1.18). Catalysed by succinyl-diaminopimelate desuccinylase: H9L18_11985.
L-Methionine => S-Adenosyl-L-methionine. Orthophosphate + Diphosphate + S-Adenosyl-L-methionine <=> ATP + L-Methionine + H2O (R00177, EC 2.5.1.6). Catalysed by S-adenosylmethionine synthetase: H9L18_00495.
S-Adenosyl-L-homocysteine => S-Ribosyl-L-homocysteine. S-Adenosyl-L-homocysteine + H2O <=> S-Ribosyl-L-homocysteine + Adenine (R00194, EC 3.2.2.9). Catalysed by adenosylhomocysteine nucleosidase: mtnN (H9L18_02160), H9L18_10085, mtnN (H9L18_13250).
N-(5-Phospho-D-ribosyl)anthranilate <=> 1-(2-Carboxyphenylamino)-1-deoxy-D-ribulose 5-phosphate (R03509, EC 5.3.1.24). Catalysed by phosphoribosylanthranilate isomerase: H9L18_02605.
Indoleglycerol phosphate => L-Tryptophan. L-Serine + Indoleglycerol phosphate <=> L-Tryptophan + D-Glyceraldehyde 3-phosphate + H2O (R02722, EC 4.2.1.20). Catalysed by tryptophan synthase alpha chain: H9L18_12030.
L-Arginine => L-Ornithine + Urea. L-Arginine + H2O <=> L-Ornithine + Urea (R00551, EC 3.5.3.1). Catalysed by arginase: H9L18_11910.
(S)-1-Pyrroline-5-carboxylate => L-Proline. L-Proline + NADP+ <=> (S)-1-Pyrroline-5-carboxylate + NADPH + H+ (R01251, EC 1.5.1.2). Catalysed by pyrroline-5-carboxylate reductase: proC (H9L18_06710).
Prephenate => 3-(4-Hydroxyphenyl)pyruvate. Prephenate + NAD+ <=> 3-(4-Hydroxyphenyl)pyruvate + CO2 + NADH + H+ (R01728, EC 1.3.1.12). Catalysed by prephenate dehydrogenase: H9L18_07345.
L-Arogenate => L-Phenylalanine. L-Arogenate <=> L-Phenylalanine + H2O + CO2 (R00691, EC 4.2.1.51). Catalysed by prephenate dehydratase: pheA.
D-Ribose 5-phosphate => 5-Phospho-alpha-D-ribose 1-diphosphate. ATP + D-Ribose 5-phosphate <=> AMP + 5-Phospho-alpha-D-ribose 1-diphosphate (R01049, EC 2.7.6.1). Catalysed by ribose-phosphate pyrophosphokinase: H9L18_14330.
Pyruvate => Oxaloacetate. ATP + Pyruvate + HCO3- <=> ADP + Orthophosphate + Oxaloacetate (R00344, EC 6.4.1.1). Catalysed by pyruvate carboxylase: H9L18_09440.
L-Aspartate => L-Asparagine. ATP + L-Aspartate + Ammonia <=> AMP + Diphosphate + L-Asparagine (R00483, EC 6.3.1.1). Catalysed by aspartate--ammonia ligase: H9L18_13915.
L-Aspartate => L-Asparagine. ATP + L-Aspartate + L-Glutamine + H2O <=> AMP + Diphosphate + L-Asparagine + L-Glutamate (R00578, EC 6.3.5.4). Catalysed by asparagine synthase (glutamine-hydrolysing): asnB (H9L18_10855).
L-Glutamate => L-Glutamine. ATP + L-Glutamate + Ammonia <=> ADP + Orthophosphate + L-Glutamine (R00253, EC 6.3.1.2). Catalysed by glutamine synthetase: glnA (H9L18_06800).
Glycine <=> L-Serine. 5,10-Methylenetetrahydrofolate + Glycine + H2O <=> Tetrahydrofolate + L-Serine (R00945, EC 2.1.2.1). Catalysed by glycine hydroxymethyltransferase: H9L18_10010.
L-Serine => Pyruvate. L-Serine <=> Pyruvate + Ammonia (R00220, EC 4.3.1.17). Catalysed by L-serine dehydratase: sdaAA (H9L18_02980), sdaAB (H9L18_02985).
2-Oxoglutarate <=> L-Glutamate. L-Alanine + 2-Oxoglutarate <=> Pyruvate + L-Glutamate (R00258, EC 2.6.1.2). Catalysed by alanine-synthesizing transaminase: H9L18_03290.
(S)-1-Pyrroline-5-carboxylate => L-Proline. L-Proline + NAD+ <=> (S)-1-Pyrroline-5-carboxylate + NADH + H+ (R01248, EC 1.5.1.2). Catalysed by pyrroline-5-carboxylate reductase: proC.
O-Phospho-L-serine => L-Cysteine. O-Phospho-L-serine + Hydrogen sulfide <=> L-Cysteine + Orthophosphate (R07274, EC 2.5.1.47). Catalysed by cysteine synthase: cysK.
L-Leucine <=> 4-Methyl-2-oxopentanoate. L-Leucine + 2-Oxoglutarate <=> 4-Methyl-2-oxopentanoate + L-Glutamate (R01090, EC 2.6.1.42). Catalysed by branched-chain amino acid aminotransferase: H9L18_10475.

[Modules complete in this genome]
Cysteine biosynthesis, serine => cysteine (M00021)
Formaldehyde assimilation, ribulose monophosphate pathway (M00345)
Glycolysis, core module involving three-carbon compounds (M00002)
PRPP biosynthesis, ribose-5P => PRPP (M00005)
Pentose phosphate pathway, non-oxidative phase, fructose-6P => ribose-5P (M00007)
Threonine biosynthesis, aspartate => homoserine => threonine (M00018)
Pentose phosphate pathway, archaea, fructose-6P => ribose-5P (M00580)
